SRR9205876.asm1 (Gibbons-Lab/2021_microbiome_course_data): Metabolite Repair
Organism: an organism or community that the file does not name
8 reactions and 1 gene.
The model file names no subsystems; reactions are grouped by the subsystem or pathway that their identifiers have in BiGG, VMH, KEGG or MetaCyc, so a group may be only a fragment of its pathway.

reaction | equation | compartment | EC | gene rule | PMID
NADHHR: NADH hydratase | H2O + NADH => (R)-NADHX | cytosol | - | k141_47_493 (can also be spontaneous) | -
NADHXE: NADHX epimerase | Adenosine 5'-(3-{5-[(2S)-5-carbamoyl-2-hydroxy-3,4-dihydropyridin-1-yl]-5-deoxy-?-D-ribofuranosyl} dihydrogen diphosphate) <=> (R)-NADHX | cytosol | - | - | -
NADHHS: NADH hydratase | H2O + NADH => Adenosine 5'-(3-{5-[(2S)-5-carbamoyl-2-hydroxy-3,4-dihydropyridin-1-yl]-5-deoxy-?-D-ribofuranosyl} dihydrogen diphosphate) | cytosol | - | k141_47_493 (can also be spontaneous) | -
NADHXD: NADHX dehydratase | ADP + Adenosine 5'-(3-{5-[(2S)-5-carbamoyl-2-hydroxy-3,4-dihydropyridin-1-yl]-5-deoxy-?-D-ribofuranosyl} dihydrogen diphosphate) => AMP + H+ + NADH + Phosphate | cytosol | - | - | -
NADPHHR: NADPH hydratase | H2O + NADPH => (R)-NADPHX | cytosol | - | k141_47_493 (can also be spontaneous) | -
NADPHXE: NADPHX epimerase | (R)-NADPHX <=> (S)-NADPHX | cytosol | - | - | -
NADPHXD: NADPHX dehydratase | ADP + (S)-NADPHX => AMP + H+ + NADPH + Phosphate | cytosol | - | - | -
NADPHHS: NADPH hydratase | H2O + NADPH => (S)-NADPHX | cytosol | - | k141_47_493 (can also be spontaneous) | -